One subsystem of Gut microbiome atlas model msp_1034, a genome-scale metabolic model of Anaeroglobus geminatus (metagenomic species pangenome msp_1034): 4 reactions.
The model file names no subsystems; reactions are grouped by the subsystem or pathway that their identifiers have in BiGG, VMH, KEGG or MetaCyc, so a group may be only a fragment of its pathway.

- H2O + NADP + 2,5-Dioxopentanoate -> NADPH + 2-Oxoglutarate + 2 H+ in the cytosol. 2,5-dioxopentanoate:NADP+ 5-oxidoreductase (EC 1.2.1.26), no gene assigned.
- UTP + Glucose-1-phosphate <-> PPi + UDP-glucose in the cytosol. UTP:alpha-D-glucose-1-phosphate uridylyltransferase (EC 2.7.7.9), no gene assigned.
- L-Xylulose 1-phosphate -> Glycerone-phosphate + Glycolaldehyde in the cytosol. L-Xylulose 1-phosphate lactaldehyde-lyase (EC 4.1.2.19), no gene assigned.
- H2O + Glucuronide -> Alcohol + Glucuronate in the cytosol. beta-D-Glucuronoside glucuronosohydrolase (EC 3.2.1.31), no gene assigned.

Subsystem: Pentose and glucuronate interconversions